One subsystem of E. coli iJR904 (bioasp/meneco-pp), a genome-scale metabolic model of an organism or community that the file does not name: 8 reactions.
The model file names no subsystems; reactions are grouped by the subsystem or pathway that their identifiers have in BiGG, VMH, KEGG or MetaCyc, so a group may be only a fragment of its pathway.

1. ADP-D-glycero-D-manno-heptose epimerase, EC 5.1.3.20
   adphep-DD → adphep-LD  (cytosol)

2. Endotoxin Synthesis (myristoyl transferase), EC 2.3.1.243
   KDO(2)-lipid IV(A) with laurate + Myristoyl-ACP (n-C14:0ACP) → KDO(2)-lipid (A) + ACP  (cytosol)

3. 3-deoxy-manno-octulosonate cytidylyltransferase, EC 2.7.7.38
   CTP C9H12N3O14P3 + 3-Deoxy-D-manno-2-octulosonate → CMP-3-deoxy-D-manno-octulosonate + Diphosphate  (cytosol)

4. 3-deoxy-D-manno-octulosonic acid transferase, EC 2.4.99.12
   CMP-3-deoxy-D-manno-octulosonate + 2,3,2'3'-Tetrakis(beta-hydroxymyristoyl)-D-glucosaminyl-1,6-beta-D-glucosamine 1,4'-bisphosphate → H+ + KDO-lipid IV(A) + CMP C9H12N3O8P  (cytosol)

5. 3-deoxy-D-manno-octulosonic acid transferase, EC 2.4.99.13
   CMP-3-deoxy-D-manno-octulosonate + KDO-lipid IV(A) → H+ + KDO(2)-lipid IV(A) + CMP C9H12N3O8P  (cytosol)

6. Sedoheptulose 7-phosphate isomerase, EC 5.3.1.28
   Sedoheptulose 7-phosphate → D-Glycero-D-manno-heptose 7-phosphate  (cytosol)

7. D-glycero-D-manno-heptose 7-phosphate kinase
   ATP C10H12N5O13P3 + D-Glycero-D-manno-heptose 7-phosphate → ADP C10H12N5O10P2 + H+ + D-Glycero-D-manno-heptose 1,7-bisphosphate  (cytosol)

8. Tetraacyldisaccharide 4'kinase, EC 2.7.1.130
   ATP C10H12N5O13P3 + Lipid A Disaccharide → ADP C10H12N5O10P2 + 2,3,2'3'-Tetrakis(beta-hydroxymyristoyl)-D-glucosaminyl-1,6-beta-D-glucosamine 1,4'-bisphosphate + H+  (cytosol)

Subsystem: Lipopolysaccharide Biosynthesis / Recycling